Cardiolipin Biosynthesis CL(22:5(7Z,10Z,13Z,16Z,19Z)/14:0/22:6(4Z,7Z,10Z,13Z,16Z,19Z)/20:2(11Z,14Z)) (SMP0229930)

Organism: Homo sapiens
Category: Metabolite Pathway / Metabolic

Description:
Cardiolipin (CL) is an important component of the inner mitochondrial membrane where it constitutes about 20% of the total lipid composition. It is essential for the optimal function of numerous enzymes that are involved in mitochondrial energy metabolism (Wikipedia). Cardiolipin biosynthesis occurs mainly in the mitochondria, but there also exists an alternative synthesis route for CDP-diacylglycerol that takes place in the endoplasmic reticulum. This second route may supplement this pathway. All membrane-localized enzymes are coloured dark green in the image. First, dihydroxyacetone phosphate (or glycerone phosphate) from glycolysis is used by the cytosolic enzyme glycerol-3-phosphate dehydrogenase [NAD(+)] to synthesize sn-glycerol 3-phosphate. Second, the mitochondrial outer membrane enzyme glycerol-3-phosphate acyltransferase esterifies an acyl-group to the sn-1 position of sn-glycerol 3-phosphate to form 1-acyl-sn-glycerol 3-phosphate (lysophosphatidic acid or LPA). Third, the enzyme 1-acyl-sn-glycerol-3-phosphate acyltransferase converts LPA into phosphatidic acid (PA or 1,2-diacyl-sn-glycerol 3-phosphate) by esterifying an acyl-group to the sn-2 position of the glycerol backbone. PA is then transferred to the inner mitochondrial membrane to continue cardiolipin synthesis. Fourth, magnesium-dependent phosphatidate cytidylyltransferase catalyzes the conversion of PA into CDP-diacylglycerol. Fifth, CDP-diacylglycerol--glycerol-3-phosphate 3-phosphatidyltransferase synthesizes phosphatidylglycerophosphate (PGP). Sixth, phosphatidylglycerophosphatase and protein-tyrosine phosphatase dephosphorylates PGP to form phosphatidylglycerol (PG). Last, cardiolipin synthase catalyzes the synthesis of cardiolipin by transferring a phosphatidyl group from a second CDP-diacylglycerol to PG. It requires a divalent metal cation cofactor.

Reactions among these elements:
1. Dihydroxyacetone phosphate + NADH => Glycerol 3-phosphate + NAD; enzyme: Glycerol-3-phosphate dehydrogenase [NAD(+)], cytoplasmic (GPD1)
2. Clupanodonoyl-CoA + Glycerol 3-phosphate => Coenzyme A + LysoPA(22:5(7Z,10Z,13Z,16Z,19Z)/0:0); enzyme: Glycerol-3-phosphate acyltransferase (GPAM)

Proteins:
Glycerol-3-phosphate dehydrogenase [NAD(+)], cytoplasmic (GPD1, P21695); 1-Acyl-sn-glycerol-3-phosphate acyltransferase epsilon (AGPAT5, Q9NUQ2); Phosphatidate cytidylyltransferase 2 (CDS2, O95674); CDP-diacylglycerol--glycerol-3-phosphate 3-phosphatidyltransferase, mitochondrial (PGS1, Q32NB8); Phosphatidylglycerophosphatase and protein-tyrosine phosphatase 1 (PTPMT1, Q8WUK0); Cardiolipin synthase (CRLS1, Q9UJA2); Glycerol-3-phosphate acyltransferase

Genes in the diagram:
GPAM

Metabolites:
CDP-DG(22:6(4Z,7Z,10Z,13Z,16Z,19Z)/20:2(11Z,14Z)); Clupanodonoyl-CoA; Coenzyme A; Cytidine monophosphate; Cytidine triphosphate; Dihydroxyacetone phosphate; Glycerol 3-phosphate; Hydrogen Ion; LysoPA(22:5(7Z,10Z,13Z,16Z,19Z)/0:0); NAD; NADH; PA(22:5(7Z,10Z,13Z,16Z,19Z)/14:0); PG(16:0/16:0); Phosphate; Pyrophosphate; Tetradecanoyl-CoA ; Water

References:
PMID 16678169, PMID 21173190, PMID 22409430, PMID 16460752, PMID 24549054, PMID 7772607, PMID 14702039, PMID 17974005